A KEGG organism pathway
Organism: Aquimarina sp. ERC-38 (Prokaryotes > Bacteria > Bacteroidota > Aquimarina)
The steps and any description are KEGG's general ones. This genome's genes are matched to them by orthology.

[Genes]
  ddpX (NBT05_02920): D-alanyl-D-alanine dipeptidase [K08641; EC 3.4.13.22]
  NBT05_16550: D-alanine--D-alanine ligase [K01921; EC 6.3.2.4]
  alr (NBT05_04560): alanine racemase [K01775; EC 5.1.1.1]
  NBT05_08150: UDP-N-acetylmuramoyl-tripeptide--D-alanyl-D-alanine ligase [K01929; EC 6.3.2.10]
  mraY (NBT05_08555): phospho-N-acetylmuramoyl-pentapeptide-transferase [K01000; EC 2.7.8.13]
  murG (NBT05_08570): undecaprenyldiphospho-muramoylpentapeptide beta-N-acetylglucosaminyltransferase [K02563; EC 2.4.1.227]

The pathway described above: Vancomycin resistance - Aquimarina sp. ERC-38
KEGG pathway aqe01502
Class: Human Diseases > Drug resistance: antimicrobial
